Glycine, serine, alanine, and threonine metabolism in Streptococcus dysgalactiae subsp dysgalactiae ATCC 27957
Subsystem of AGORA2 Streptococcus dysgalactiae subsp dysgalactiae ATCC 27957, a genome-scale metabolic model of Streptococcus dysgalactiae subsp dysgalactiae ATCC 27957, version 2.01. It holds 11 reactions and 14 genes.

1. aspartate kinase, irreversible
   L-aspartate + ATP => 4-Phospho-L-aspartate + ADP  (cytosol)
   Genes: 663952.3.293.peg

2. aspartate-semialdehyde dehydrogenase, EC 1.2.1.11
   L-Aspartate 4-semialdehyde + Nicotinamide adenine dinucleotide phosphate + hydrogenphosphate <=> 4-Phospho-L-aspartate + proton + Nicotinamide adenine dinucleotide phosphate - reduced  (cytosol)
   Genes: 663952.3.1083_2.peg

3. choline dehydrogenase, EC 1.1.1.-, 1.1.1.1
   Choline + Nicotinamide adenine dinucleotide => betaine aldehyde + proton + Nicotinamide adenine dinucleotide - reduced  (cytosol)
   Genes: g.2862.peg.1039 or g.2862.peg.1316

4. glycine cleavage complex, EC 2.1.2.10
   S-Aminomethyldihydrolipoylprotein + 5,6,7,8-Tetrahydrofolate => Dihydrolipolprotein + 5,10-Methylenetetrahydrofolate + Ammonium  (cytosol)
   Genes: g.2862.peg.1444

5. Glycine Hydroxymethyltransferase, Reversible, EC 2.1.2.1
   L-serine + 5,6,7,8-Tetrahydrofolate <=> Glycine + Water + 5,10-Methylenetetrahydrofolate  (cytosol)
   Genes: 663952.3.931.peg

6. homoserine dehydrogenase (NADH), EC 1.1.1.3
   L-homoserine + Nicotinamide adenine dinucleotide <=> L-Aspartate 4-semialdehyde + proton + Nicotinamide adenine dinucleotide - reduced  (cytosol)
   Genes: 663952.3.882.peg

7. homoserine dehydrogenase (NADPH), EC 1.1.1.3
   L-homoserine + Nicotinamide adenine dinucleotide phosphate <=> L-Aspartate 4-semialdehyde + proton + Nicotinamide adenine dinucleotide phosphate - reduced  (cytosol)
   Genes: 663952.3.882.peg

8. homoserine kinase, EC 2.7.1.39
   ATP + L-homoserine => ADP + proton + O-phosphonato-L-homoserine(2-)  (cytosol)
   Genes: 663952.3.883_6.peg

9. Threonine Synthase, EC 4.2.3.1
   Water + O-phosphonato-L-homoserine(2-) => hydrogenphosphate + L-threonine  (cytosol)
   Genes: 663952.3.49.peg

10. Phosphoserine Transaminase, EC 2.6.1.52
   3-phosphonatooxypyruvate(3-) + L-glutamate => 2-Oxoglutarate + O-Phospho-L-serine  (cytosol)
   Genes: 663952.3.432_2.peg

11. Phosphoserine Phosphatase (L-Serine), EC 3.1.3.3
   Water + O-Phospho-L-serine => hydrogenphosphate + L-serine  (cytosol)
   Genes: 663952.3.1667_4.peg or 663952.3.291_4.peg or 663952.3.690_4.peg or 663952.3.691_4.peg

Genes: 663952.3.1083_2.peg, 663952.3.293.peg, g.2862.peg.1039, g.2862.peg.1316, g.2862.peg.1444, 663952.3.931.peg, 663952.3.882.peg, 663952.3.883_6.peg, 663952.3.432_2.peg, 663952.3.1667_4.peg, 663952.3.291_4.peg, 663952.3.690_4.peg, 663952.3.691_4.peg, 663952.3.49.peg